Valine, leucine and isoleucine biosynthesis in Roseobacter denitrificans (strain ATCC 33942 / OCh 114)
Subsystem of Path2Models BMID000000141474, a genome-scale metabolic model of Roseobacter denitrificans (strain ATCC 33942 / OCh 114). It holds 24 reactions and 41 genes.
The model assigns no subsystems; reactions are grouped by the KEGG pathway of their KEGG reaction, so a group may be only a fragment of its pathway. Arrows are two-way because the pipeline did not curate directions.

reaction | equation | compartment | EC | gene rule | PMID
MNXR15483_i: R03898 | H2O + citraconate(2-) <=> D-erythro-3-methylmalate(2-) | intracellular | 4.2.1.35 | RD1_0226 or RD1_0616 | -
MNXR14719_i: (2R,3S)-3-methylmalate:NAD+ oxidoreductase | NADH(2-) + CO(2) + 2-oxobutanoate <=> D-erythro-3-methylmalate(2-) + NAD(+) | intracellular | 1.1.1.85, 1.1.1.n5 | RD1_0228 or RD1_3789 | -
MNXR3132_i: 3-Isopropylmalate:NAD+ oxidoreductase | H(+) + NADH(2-) + (2S)-2-isopropyl-3-oxosuccinate(2-) <=> NAD(+) + (2R,3S)-3-isopropylmalate(2-) | intracellular | 1.1.1.85 | RD1_0228 or RD1_3789 or MetaCyc_GJIZ_216_MONOMER or MetaCyc_GJIZ_3573_MONOMER | -
MNXR3133_i: 3-Isopropylmalate hydro-lyase | (2R,3S)-3-isopropylmalate(2-) <=> 2-isopropylmaleate(2-) + H2O | intracellular | 4.2.1.33 | RD1_0226 or RD1_0616 or MetaCyc_GJIZ_214_MONOMER or MetaCyc_GJIZ_577_MONOMER | -
MNXR3134_i: 2-Isopropylmalate hydro-lyase | (2S)-2-isopropylmalate(2-) <=> 2-isopropylmaleate(2-) + H2O | intracellular | 4.2.1.33 | RD1_0226 or RD1_0616 or MetaCyc_GJIZ_214_MONOMER or MetaCyc_GJIZ_577_MONOMER | -
MNXR5732_i: L-leucine:NAD+ oxidoreductase (deaminating) | H(+) + NADH(2-) + NH4(+) + 4-methyl-2-oxopentanoate <=> L-leucine zwitterion + H2O + NAD(+) | intracellular | 1.4.1.9 | RD1_0553 or RD1_0990 or RD1_1654 | -
MNXR31792_i: L-Leucine:2-oxoglutarate aminotransferase | 4-methyl-2-oxopentanoate + L-glutamate <=> L-leucine zwitterion + 2-oxoglutarate | intracellular | 2.6.1.42, 2.6.1.6, 2.6.1.67 | RD1_0553 or RD1_0990 or RD1_1654 or MetaCyc_GJIZ_928_MONOMER or MetaCyc_GJIZ_519_MONOMER or MetaCyc_GJIZ_1558_MONOMER | -
MNXR32586_i: L-Valine:2-oxoglutarate aminotransferase | 3-methyl-2-oxobutanoate + L-glutamate <=> L-valine zwitterion + 2-oxoglutarate | intracellular | 2.6.1.42, 2.6.1.6 | RD1_0553 or RD1_0990 or RD1_1654 or MetaCyc_GJIZ_928_MONOMER or MetaCyc_GJIZ_519_MONOMER or MetaCyc_GJIZ_1558_MONOMER | -
MNXR31743_i: L-Isoleucine:2-oxoglutarate aminotransferase | 2-oxoglutarate + L-isoleucine zwitterion <=> (S)-3-methyl-2-oxovalerate + L-glutamate | intracellular | 2.6.1.42, 2.6.1.67 | RD1_0553 or RD1_0990 or RD1_1654 or MetaCyc_GJIZ_928_MONOMER or MetaCyc_GJIZ_519_MONOMER or MetaCyc_GJIZ_1558_MONOMER | -
MNXR1536_i: (R)-2,3-Dihydroxy-3-methylpentanoate hydro-lyase | H2O + (S)-3-methyl-2-oxovalerate <=> (2R,3R)-2,3-dihydroxy-3-methylpentanoate | intracellular | 4.2.1.9 | RD1_0332 or RD1_0686 or RD1_3693 or MetaCyc_GJIZ_316_MONOMER or MetaCyc_GJIZ_644_MONOMER or MetaCyc_GJIZ_3481_MONOMER | -
MNXR15892_i: (R)-2,3-Dihydroxy-3-methylpentanoate:NADP+ oxidoreductase (isomerizing) | H(+) + (R)-3-hydroxy-3-methyl-2-oxopentanoate + NADPH <=> (2R,3R)-2,3-dihydroxy-3-methylpentanoate + NADP(+) | intracellular | 1.1.1.86 | RD1_1954 | -
MNXR15675_i: (R)-2,3-Dihydroxy-3-methylbutanoate:NADP+ oxidoreductase (isomerizing) | H(+) + 3-hydroxy-3-methyl-2-oxobutanoate + NADPH <=> NADP(+) + 2,3-dihydroxy-3-methylbutanoate | intracellular | 1.1.1.86 | RD1_1954 | -
MNXR1535_i: 2,3-Dihydroxy-3-methylbutanoate hydro-lyase | 2,3-dihydroxy-3-methylbutanoate <=> H2O + 3-methyl-2-oxobutanoate | intracellular | 4.2.1.9 | RD1_0332 or RD1_0686 or RD1_3693 or MetaCyc_GJIZ_316_MONOMER or MetaCyc_GJIZ_644_MONOMER or MetaCyc_GJIZ_3481_MONOMER | -
MNXR3135_i: acetyl-CoA:3-methyl-2-oxobutanoate C-acetyltransferase (thioester-hydrolysing, carboxymethyl-forming) | H2O + acetyl-CoA(4-) + 3-methyl-2-oxobutanoate <=> H(+) + CoA + (2S)-2-isopropylmalate(2-) | intracellular | 2.3.3.13, 4.1.3.12 | RD1_1211 or RD1_3182 or MetaCyc_GJIZ_2996_MONOMER or MetaCyc_GJIZ_1136_MONOMER | -
MNXR5342_i: L-Valine:pyruvate aminotransferase | 3-methyl-2-oxobutanoate + L-alanine zwitterion <=> L-valine zwitterion + pyruvate | intracellular | 2.6.1.66 | RD1_0553 or RD1_0990 or RD1_1654 | -
MNXR385_i: pyruvate:2-oxobutanoate acetaldehydetransferase (decarboxylating) | H(+) + 2-oxobutanoate + pyruvate <=> (S)-2-hydroxy-2-ethyl-3-oxobutanoate + CO(2) | intracellular | 2.2.1.6, 4.1.3.18 | RD1_1674 or RD1_1943 or RD1_2449 or RD1_2812 or RD1_2813 or MetaCyc_GJIZ_209_MONOMER or MetaCyc_GJIZ_1834_MONOMER or MetaCyc_GJIZ_2644_MONOMER or MetaCyc_GJIZ_1577_MONOMER or MetaCyc_GJIZ_2309_MONOMER or MetaCyc_GJIZ_2645_MONOMER | -
MNXR15893_i: (S)-2-Aceto-2-hydroxybutanoate:NADP+ oxidoreductase (isomerizing) | (S)-2-hydroxy-2-ethyl-3-oxobutanoate <=> (R)-3-hydroxy-3-methyl-2-oxopentanoate | intracellular | 1.1.1.86, 5.4.99.3 | RD1_1954 | -
MNXR392_i: pyruvate:pyruvate acetaldehydetransferase (decarboxylating) | H(+) + 2 pyruvate <=> CO(2) + 2-acetyllactate | intracellular | 2.2.1.6, 4.1.3.18 | RD1_1674 or RD1_1943 or RD1_2449 or RD1_2812 or RD1_2813 or MetaCyc_GJIZ_209_MONOMER or MetaCyc_GJIZ_1834_MONOMER or MetaCyc_GJIZ_2644_MONOMER or MetaCyc_GJIZ_1577_MONOMER or MetaCyc_GJIZ_2309_MONOMER or MetaCyc_GJIZ_2645_MONOMER | -
MNXR6714_i: 2-Acetolactate methylmutase | 3-hydroxy-3-methyl-2-oxobutanoate <=> 2-acetyllactate | intracellular | 1.1.1.86, 5.4.99.3 | RD1_1954 | -
MNXR3962_i: R01652 | H(+) + (2S)-2-isopropyl-3-oxosuccinate(2-) <=> CO(2) + 4-methyl-2-oxopentanoate | intracellular | 1.1.1.85 | RD1_0228 or RD1_3789 | -
MNXR14818_i: L-Valine:NAD+ oxidoreductase(deaminating) | H(+) + NADH(2-) + NH4(+) + 3-methyl-2-oxobutanoate <=> L-valine zwitterion + H2O + NAD(+) | intracellular | 1.4.1.23, 1.4.1.9 | RD1_0553 or RD1_0990 or RD1_1654 | -
MNXR14982_i: L-Isoleucine:NAD+ oxidoreductase(deaminating) | H2O + L-isoleucine zwitterion + NAD(+) <=> H(+) + NADH(2-) + NH4(+) + (S)-3-methyl-2-oxovalerate | intracellular | 1.4.1.9 | RD1_0553 or RD1_0990 or RD1_1654 | -
MNXR5058_i: L-threonine ammonia-lyase (2-oxobutanoate-forming) | NH4(+) + 2-oxobutanoate <=> L-threonine zwitterion | intracellular | 4.3.1.19 | RD1_0416 or RD1_2891 or RD1_3931 or MetaCyc_GJIZ_392_MONOMER or MetaCyc_GJIZ_3704_MONOMER | -
MNXR7636_i: (R)-2-Methylmalate hydro-lyase | H2O + citraconate(2-) <=> D-citramalate(2-) | intracellular | 4.2.1.35 | RD1_0226 or RD1_0616 | -

Genes: RD1_0416, RD1_2891, RD1_3931, MetaCyc_GJIZ_392_MONOMER, MetaCyc_GJIZ_3704_MONOMER, RD1_0553, RD1_0990, RD1_1654, MetaCyc_GJIZ_928_MONOMER, MetaCyc_GJIZ_519_MONOMER, MetaCyc_GJIZ_1558_MONOMER, RD1_0226, RD1_0616, RD1_0228, RD1_3789, RD1_1954, MetaCyc_GJIZ_214_MONOMER, MetaCyc_GJIZ_577_MONOMER, MetaCyc_GJIZ_216_MONOMER, MetaCyc_GJIZ_3573_MONOMER, RD1_1211, RD1_3182, MetaCyc_GJIZ_2996_MONOMER, MetaCyc_GJIZ_1136_MONOMER, RD1_0332, RD1_0686, RD1_3693, MetaCyc_GJIZ_316_MONOMER, MetaCyc_GJIZ_644_MONOMER, MetaCyc_GJIZ_3481_MONOMER, RD1_1674, RD1_1943, RD1_2449, RD1_2812, RD1_2813, MetaCyc_GJIZ_209_MONOMER, MetaCyc_GJIZ_1834_MONOMER, MetaCyc_GJIZ_2644_MONOMER, MetaCyc_GJIZ_1577_MONOMER, MetaCyc_GJIZ_2309_MONOMER, MetaCyc_GJIZ_2645_MONOMER